SRR22360816_bin.25 (ParkinsonLab/Chicken_microbiome): 4-oxopentanoate degradation
Organism: an organism or community that the file does not name
10 reactions and 1 gene.

1. Butanoate:CoA ligase (AMP-forming) (rxn00873_c0), EC 6.2.1.3
   ATP + CoA + Butyrate => PPi + H+ + AMP + Butyryl-CoA  (cytosol)

2. (3R)-3-Hydroxyacyl-CoA:NADP+ oxidoreductase (rxn06038_c0), EC 1.1.1.36
   NADP + (R)-3-Hydroxyacyl-CoA <=> H+ + NADPH + 3-Oxoacyl-CoA  (cytosol)
   Genes: k141_92401_5738_4998

3. 3_Hydroxybutyryl_CoA_reductase (rxn11381_c0), EC 1.1.1.36
   NAD + M_3_Hydroxybutyryl_CoA <=> 2 H+ + NADH + Acetoacetyl-CoA  (cytosol)
   Genes: k141_92401_5738_4998

4. (R)-3-Hydroxybutanoyl-CoA:NADP+ oxidoreductase (rxn01453_c0), EC 1.1.1.36
   H+ + NADPH + Acetoacetyl-CoA => NADP + (R)-3-Hydroxybutanoyl-CoA  (cytosol)
   Genes: k141_92401_5738_4998

5. (S)-3-Hydroxybutanoyl-CoA:NADP+ oxidoreductase (rxn03861_c0), EC 1.1.1.36
   2 H+ + NADPH + Acetoacetyl-CoA => NADP + 3-Hydroxybutanoyl-CoA  (cytosol)
   Genes: k141_92401_5738_4998

6. (3R)-3-Hydroxyacyl-CoA:NADP+ oxidoreductase (rxn12767_c0), EC 1.1.1.36
   H+ + NADPH + 3-Oxodecanoyl-CoA <=> NADP + (R)-Hydroxydecanoyl-CoA  (cytosol)
   Genes: k141_92401_5738_4998

7. (R)-Hydroxyacyl-CoA:NADP oxidoreductase (rxn12768_c0), EC 1.1.1.36
   H+ + NADPH + 3-Oxododecanoyl-CoA <=> NADP + (R)-3-Hydroxydodecanoyl-CoA  (cytosol)
   Genes: k141_92401_5738_4998

8. (3R)-3-Hydroxyacyl-CoA:NADP+ oxidoreductase (rxn12769_c0), EC 1.1.1.36
   H+ + NADPH + 3-Oxotetradecanoyl-CoA <=> NADP + (R)-3-hydroxytetradecanoyl-coa  (cytosol)
   Genes: k141_92401_5738_4998

9. (3R)-3-Hydroxyacyl-CoA:NADP+ oxidoreductase (rxn12770_c0), EC 1.1.1.36
   H+ + NADPH + 3-Oxohexanoyl-CoA <=> NADP + (R)-Hydroxyhexanoyl-CoA  (cytosol)
   Genes: k141_92401_5738_4998

10. (3R)-3-Hydroxyacyl-CoA:NADP+ oxidoreductase (rxn12771_c0), EC 1.1.1.36
   H+ + NADPH + 3-Oxooctanoyl-CoA <=> NADP + (R)-Hydroxyoctanoyl-CoA  (cytosol)
   Genes: k141_92401_5738_4998